# Metabolic pathways - Pseudoalteromonas translucida TAC125 (part 8 of 8)
KEGG pathway pha01100
Organism: Pseudoalteromonas translucida TAC125 (Prokaryotes > Bacteria > other Gammaproteobacteria > Pseudoalteromonas)
The steps and any description are KEGG's general ones. This genome's genes are matched to them by orthology.

Further reactions:
* Glutathione disulfide <=> Glutathione. 2 Glutathione + NADP+ <=> Glutathione disulfide + NADPH + H+ (R00115, EC 1.8.1.7). Catalysed by glutathione reductase (NADPH): gor (PSHAa0360).
* Glutathione disulfide <=> Glutathione. Hydrogen peroxide + 2 Glutathione <=> Glutathione disulfide + 2 H2O (R00274, EC 1.11.1.9). Catalysed by glutathione peroxidase: PSHAa0062, PSHAa1253, PSHAa2487.
* Glutathione disulfide <=> Glutathione. 2 Glutathione + ROOH <=> Glutathione disulfide + H2O + ROH (R12578, EC 1.11.1.27). Catalysed by glutathione-dependent peroxiredoxin: PSHAa0759; glutaredoxin/glutathione-dependent peroxiredoxin: ahpC (PSHAa2650).
* 4-Hydroxy-2-oxoglutarate <=> Glyoxylate. 4-Hydroxy-2-oxoglutarate <=> Pyruvate + Glyoxylate (R00470, EC 4.1.3.42). Catalysed by 2-dehydro-3-deoxyphosphogluconate aldolase / (4S)-4-hydroxy-2-oxoglutarate aldolase: eda, PSHAa1744.
* L-Asparagine <=> L-Aspartate. ATP + L-Aspartate + Ammonia <=> AMP + Diphosphate + L-Asparagine (R00483, EC 6.3.1.1). Catalysed by aspartate--ammonia ligase: asnA (PSHAa2796).
* L-Asparagine <=> L-Aspartate. L-Asparagine + H2O <=> L-Aspartate + Ammonia (R00485, EC 3.5.1.1). Catalysed by L-asparaginase: ansA (PSHAa1408); L-asparaginase / beta-aspartyl-peptidase: iaaA (PSHAa1143).
* L-Asparagine <=> L-Aspartate. ATP + L-Aspartate + L-Glutamine + H2O <=> AMP + Diphosphate + L-Asparagine + L-Glutamate (R00578, EC 6.3.5.4). Catalysed by asparagine synthase (glutamine-hydrolysing): asnB (PSHAa1440).
* ITP <=> IDP. ITP + H2O <=> IDP + Orthophosphate (R00719, EC 3.6.1.73). Catalysed by inosine/xanthosine triphosphatase: PSHAa2496.
* ITP <=> IMP. ITP + H2O <=> IMP + Diphosphate (R00720, EC 3.6.1.66). Catalysed by XTP/dITP diphosphohydrolase: rdgB; nucleoside triphosphate diphosphatase: mazG.
* ITP <=> IDP. ATP + IDP <=> ADP + ITP (R00722, EC 2.7.4.6). Catalysed by nucleoside-diphosphate kinase: ndk.
* Ethanol <=> Acetaldehyde. Ethanol + NADP+ <=> Acetaldehyde + NADPH + H+ (R00746, EC 1.1.1.2). Catalysed by alcohol dehydrogenase (NADP+): mtD (PSHAa2208).
* Ethanol <=> Acetaldehyde. Ethanol + NAD+ <=> Acetaldehyde + NADH + H+ (R00754, EC 1.1.1.1). Catalysed by S-(hydroxymethyl)glutathione dehydrogenase / alcohol dehydrogenase: adhC; alcohol dehydrogenase, propanol-preferring: adhP.
* Mannitol <=> D-Fructose. Mannitol + NAD+ <=> D-Fructose + NADH + H+ (R00868, EC 1.1.1.67). Catalysed by mannitol 2-dehydrogenase: uxuB (PSHAb0208).
* ADP-ribose <=> D-Ribose 5-phosphate. ADP-ribose + H2O <=> AMP + D-Ribose 5-phosphate (R01054, EC 3.6.1.13, 3.6.1.-). Catalysed by ADP-ribose diphosphatase: nudF (PSHAa2591); ADP compounds hydrolase: nudE (PSHAa0127).
* Butanal <=> Butanoyl-CoA. Butanal + CoA + NAD+ <=> Butanoyl-CoA + NADH + H+ (R01172, EC 1.2.1.10, 1.2.1.87). Catalysed by acetaldehyde/propanal dehydrogenase: mhpF.
* O-Acetyl-L-homoserine <=> L-Homocysteine. O-Acetyl-L-homoserine + Hydrogen sulfide <=> L-Homocysteine + Acetate (R01287, EC 2.5.1.49). Catalysed by O-acetylhomoserine (thiol)-lyase: PSHAb0477.
* 2-Oxosuccinamate <=> Oxaloacetate. 2-Oxosuccinamate + H2O <=> Oxaloacetate + Ammonia (R00348, EC 3.5.1.3). Catalysed by omega-amidase: putative C-N hydrolase.
* Cob(I)alamin <=> Cobamide coenzyme. ATP + Cob(I)alamin <=> Triphosphate + Cobamide coenzyme (R01492, EC 2.5.1.17). Catalysed by cob(I)alamin adenosyltransferase: btuR.
* Deoxycytidine <=> dCMP. dCMP + H2O <=> Deoxycytidine + Orthophosphate (R01664, EC 3.1.3.5, 3.1.3.-). Catalysed by 5'/3'-nucleotidase: surE; pyrimidine 5'-nucleotidase: PSHAa2497; 5'-nucleotidase / UDP-sugar diphosphatase: PSHAa2167, ushA.
* Pyridoxal <=> Pyridoxamine. Pyridoxamine + H2O + Oxygen <=> Pyridoxal + Ammonia + Hydrogen peroxide (R01710, EC 1.4.3.5). Catalysed by pyridoxamine 5'-phosphate oxidase: pdxH.
* Pyridoxal <=> Pyridoxine. Pyridoxine + Oxygen <=> Pyridoxal + Hydrogen peroxide (R01711, EC 1.4.3.5). Catalysed by pyridoxamine 5'-phosphate oxidase: pdxH.
* (R)-S-Lactoylglutathione <=> (R)-Lactate. (R)-S-Lactoylglutathione + H2O <=> Glutathione + (R)-Lactate (R01736, EC 3.1.2.6). Catalysed by hydroxyacylglutathione hydrolase: PSHAa1401, gloB (PSHAa1966).
* 2-Keto-D-gluconic acid <=> D-Gluconic acid. D-Gluconic acid + FAD <=> 2-Keto-D-gluconic acid + FADH2 (R01741, EC 1.1.99.3). Catalysed by gluconate 2-dehydrogenase (acceptor) , cytochrome c subunit: PSHAa1829.
* O-Acetyl-L-homoserine <=> L-Homoserine. Acetyl-CoA + L-Homoserine <=> CoA + O-Acetyl-L-homoserine (R01776, EC 2.3.1.31). Catalysed by homoserine O-acetyltransferase/O-succinyltransferase: metX; homoserine O-succinyltransferase/O-acetyltransferase: metA.
* Glutathionylspermidine <=> Spermidine + Glutathione. ATP + Glutathione + Spermidine <=> ADP + Orthophosphate + Glutathionylspermidine (R01917, EC 6.3.1.8). Catalysed by glutathionylspermidine amidase/synthetase: gssA (PSHAa2455).
* Glutathionylspermidine <=> Spermidine + Glutathione. Glutathionylspermidine + H2O <=> Glutathione + Spermidine (R01918, EC 3.5.1.78). Catalysed by glutathionylspermidine amidase/synthetase: gssA.
* O-Acetyl-L-homoserine <=> L-Homocysteine. O-Acetyl-L-homoserine + Thiosulfate + Thioredoxin + H+ <=> L-Homocysteine + Sulfite + Thioredoxin disulfide + Acetate (R02026). Catalysed by cystathionine gamma-synthase: metB; O-acetylhomoserine (thiol)-lyase: PSHAb0477.
* Arachidonate <=> Phosphatidylcholine. Phosphatidylcholine + H2O <=> 1-Acyl-sn-glycero-3-phosphocholine + Arachidonate (R01317, EC 3.1.1.4). Catalysed by phospholipase A1/A2: pldA.
* Nicotinamide-beta-riboside <=> Nicotinamide. Nicotinamide-beta-riboside + Orthophosphate <=> Nicotinamide + alpha-D-Ribose 1-phosphate (R02294, EC 2.4.2.1). Catalysed by purine-nucleoside phosphorylase: deoD.
* Nicotinamide-beta-riboside <=> Nicotinamide D-ribonucleotide. Nicotinamide D-ribonucleotide + H2O <=> Nicotinamide-beta-riboside + Orthophosphate (R02323, EC 3.1.3.5). Catalysed by 5'/3'-nucleotidase: surE; 5'-nucleotidase / UDP-sugar diphosphatase: PSHAa2167, ushA.
* Nicotinamide D-ribonucleotide <=> NAD+. NAD+ + H2O <=> AMP + Nicotinamide D-ribonucleotide (R00103, EC 3.6.1.22, 3.6.1.9). Catalysed by NAD+ diphosphatase: PSHAa1926; nucleoside triphosphate diphosphatase: mazG.
* Nicotinamide D-ribonucleotide <=> NAD+. ATP + Nicotinamide D-ribonucleotide <=> Diphosphate + NAD+ (R00137, EC 2.7.7.18). Catalysed by nicotinate-nucleotide adenylyltransferase: nadD.
* Nicotinamide D-ribonucleotide <=> Nicotinate D-ribonucleotide. Nicotinamide D-ribonucleotide + H2O <=> Nicotinate D-ribonucleotide + Ammonia (R02322, EC 3.5.1.42). Catalysed by nicotinamide-nucleotide amidase: conserved protein of unknown function (PSHAa0693).
* Deoxycytidine <=> Deoxyuridine. Deoxycytidine + H2O <=> Deoxyuridine + Ammonia (R02485, EC 3.5.4.5). Catalysed by cytidine deaminase: cdd.
* Deoxyuridine <=> dUMP. ATP + Deoxyuridine <=> ADP + dUMP (R02099, EC 2.7.1.21). Catalysed by thymidine kinase: tdk.
* Deoxyuridine <=> dUMP. dUMP + H2O <=> Deoxyuridine + Orthophosphate (R02102, EC 3.1.3.5, 3.1.3.-). Catalysed by 5'/3'-nucleotidase: surE; pyrimidine 5'-nucleotidase: PSHAa2497; 5'-nucleotidase / UDP-sugar diphosphatase: PSHAa2167, ushA.
* Deoxyuridine <=> Uracil. Deoxyuridine + Orthophosphate <=> Uracil + 2-Deoxy-D-ribose 1-phosphate (R02484, EC 2.4.2.3, 2.4.2.1). Catalysed by uridine phosphorylase: udp; purine-nucleoside phosphorylase: deoD.
* (R)-Lactaldehyde <=> Methylglyoxal. (R)-Lactaldehyde + NAD+ <=> Methylglyoxal + NADH + H+ (R02527, EC 1.1.1.79). Catalysed by glyoxylate/hydroxypyruvate reductase: PSHAa2153.
* (R)-S-Lactoylglutathione <=> Methylglyoxal. (R)-S-Lactoylglutathione <=> Glutathione + Methylglyoxal (R02530, EC 4.4.1.5). Catalysed by lactoylglutathione lyase: gloA (PSHAa1091), gloA (PSHAa1601).
* beta-D-Fructose 6-phosphate <=> alpha-D-Glucose 6-phosphate. alpha-D-Glucose 6-phosphate <=> beta-D-Fructose 6-phosphate (R02740, EC 5.3.1.9). Catalysed by glucose-6-phosphate isomerase: pgi.
* 2-Deoxy-D-ribose 1-phosphate <=> 2-Deoxy-D-ribose 5-phosphate (R02749, EC 5.4.2.7). Catalysed by phosphopentomutase: deoB.
* 2-Deoxy-D-ribose 5-phosphate <=> D-Glyceraldehyde 3-phosphate. 2-Deoxy-D-ribose 5-phosphate <=> D-Glyceraldehyde 3-phosphate + Acetaldehyde (R01066, EC 4.1.2.4). Catalysed by deoxyribose-phosphate aldolase: PSHAa0214.
* 3-Oxoacyl-[acyl-carrier protein] <=> (3R)-3-Hydroxyacyl-[acyl-carrier protein]. (3R)-3-Hydroxyacyl-[acyl-carrier protein] + NADP+ <=> 3-Oxoacyl-[acyl-carrier protein] + NADPH + H+ (R02767, EC 1.1.1.100). Catalysed by 3-oxoacyl-[acyl-carrier protein] reductase: PSHAa0894, PSHAa1460, fabG, PSHAa2151, PSHAb0409.
* (3R)-3-Hydroxyacyl-[acyl-carrier protein] <=> trans-2,3-Dehydroacyl-[acyl-carrier protein]. (3R)-3-Hydroxyacyl-[acyl-carrier protein] <=> trans-2,3-Dehydroacyl-[acyl-carrier protein] + H2O (R10208, EC 4.2.1.59). Catalysed by 3-hydroxyacyl-[acyl-carrier protein] dehydratase / trans-2-decenoyl-[acyl-carrier protein] isomerase: fabA; 3-hydroxyacyl-[acyl-carrier-protein] dehydratase: fabZ.
* UDP-N-acetylmuramoyl-L-alanine <=> UDP-N-acetylmuramoyl-L-alanyl-D-glutamate. ATP + UDP-N-acetylmuramoyl-L-alanine + D-Glutamate <=> ADP + Orthophosphate + UDP-N-acetylmuramoyl-L-alanyl-D-glutamate (R02783, EC 6.3.2.9). Catalysed by UDP-N-acetylmuramoylalanine--D-glutamate ligase: murD (PSHAa2506).
* UDP-N-acetylmuramoyl-L-alanyl-gamma-D-glutamyl-L-lysine <=> UDPMurNAc(oyl-L-Ala-D-gamma-Glu-L-Lys-D-Ala-D-Ala). ATP + UDP-N-acetylmuramoyl-L-alanyl-gamma-D-glutamyl-L-lysine + D-Alanyl-D-alanine <=> ADP + Orthophosphate + UDPMurNAc(oyl-L-Ala-D-gamma-Glu-L-Lys-D-Ala-D-Ala) (R04573, EC 6.3.2.10). Catalysed by UDP-N-acetylmuramoyl-tripeptide--D-alanyl-D-alanine ligase: murF.
* UDPMurNAc(oyl-L-Ala-D-gamma-Glu-L-Lys-D-Ala-D-Ala) <=> MurAc(oyl-L-Ala-D-gamma-Glu-L-Lys-D-Ala-D-Ala)-diphospho-undecaprenol. UDPMurNAc(oyl-L-Ala-D-gamma-Glu-L-Lys-D-Ala-D-Ala) + di-trans,poly-cis-Undecaprenyl phosphate <=> UMP + MurAc(oyl-L-Ala-D-gamma-Glu-L-Lys-D-Ala-D-Ala)-diphospho-undecaprenol (R05629, EC 2.7.8.13). Catalysed by phospho-N-acetylmuramoyl-pentapeptide-transferase: mraY.
* MurAc(oyl-L-Ala-D-gamma-Glu-L-Lys-D-Ala-D-Ala)-diphospho-undecaprenol <=> Undecaprenyl-diphospho-N-acetylmuramoyl-(N-acetylglucosamine)-L-alanyl-gamma-D-glutamyl-L-lysyl-D-alanyl-D-alanine. MurAc(oyl-L-Ala-D-gamma-Glu-L-Lys-D-Ala-D-Ala)-diphospho-undecaprenol + UDP-N-acetyl-alpha-D-glucosamine <=> Undecaprenyl-diphospho-N-acetylmuramoyl-(N-acetylglucosamine)-L-alanyl-gamma-D-glutamyl-L-lysyl-D-alanyl-D-alanine + UDP (R05662, EC 2.4.1.227). Catalysed by UDP-N-acetylglucosamine--N-acetylmuramyl-(pentapeptide) pyrophosphoryl-undecaprenol N-acetylglucosamine transferase: murG.
* XTP <=> Xanthosine 5'-phosphate. XTP + H2O <=> Xanthosine 5'-phosphate + Diphosphate (R02720, EC 3.6.1.66). Catalysed by XTP/dITP diphosphohydrolase: rdgB.
* Pantetheine <=> Pantetheine 4'-phosphate. ATP + Pantetheine <=> ADP + Pantetheine 4'-phosphate (R02971, EC 2.7.1.33). Catalysed by type III pantothenate kinase: PSHAa2912.
* Leukotriene B4 <=> Leukotriene A4. Leukotriene A4 + H2O <=> Leukotriene B4 (R03057, EC 3.3.2.6). Catalysed by leukotriene-A4 hydrolase: putative cold-active aminopeptidase (PSHAa2915).
* UDP-N-acetylmuramoyl-L-alanine <=> UDP-N-acetylmuramate. ATP + UDP-N-acetylmuramate + L-Alanine <=> ADP + Orthophosphate + UDP-N-acetylmuramoyl-L-alanine (R03193, EC 6.3.2.8). Catalysed by UDP-N-acetylmuramate--alanine ligase: murC (PSHAa2503).
* O-Acetyl-L-homoserine <=> L-Cystathionine. O-Acetyl-L-homoserine + L-Cysteine <=> L-Cystathionine + Acetate (R03217, EC 2.5.1.48). Catalysed by cystathionine gamma-synthase: metB.
* 3'-AMP <=> Adenosine. 3'-AMP + H2O <=> Adenosine + Orthophosphate (R01562, EC 3.1.3.6). Catalysed by 5'/3'-nucleotidase: surE.
* 3'-UMP <=> Uridine. 3'-UMP + H2O <=> Uridine + Orthophosphate (R01877, EC 3.1.3.6). Catalysed by 5'/3'-nucleotidase: surE.
* Carbamate <=> Carbamoyl phosphate. ATP + Carbamate <=> ADP + Carbamoyl phosphate (R01395, EC 6.3.5.5). Catalysed by carbamoyl-phosphate synthase large subunit: carB; carbamoyl-phosphate synthase small subunit: carA.
* L-Selenocysteine <=> L-Alanine + Hydrogen selenide. L-Selenocysteine + Reduced acceptor <=> Hydrogen selenide + L-Alanine + Acceptor (R03599, EC 4.4.1.16). Catalysed by cysteine desulfurase / selenocysteine lyase: csdA (PSHAa1654).
* Linoleate <=> Phosphatidylcholine. Phosphatidylcholine + H2O <=> 1-Acyl-sn-glycero-3-phosphocholine + Linoleate (R07064, EC 3.1.1.4). Catalysed by phospholipase A1/A2: pldA.
* Glutaminyl-tRNA <=> L-Glutamine. ATP + L-Glutamine + tRNA(Gln) <=> AMP + Diphosphate + Glutaminyl-tRNA (R03652, EC 6.1.1.18). Catalysed by glutaminyl-tRNA synthetase: glnS (PSHAa1642).
* Phylloquinone <=> Phylloquinol. Phylloquinone + NADH + H+ <=> Phylloquinol + NAD+ (R03816, EC 1.6.5.2). Catalysed by NAD(P)H dehydrogenase (quinone): PSHAa1132.
* Glutaminyl-tRNA <=> L-Glutamyl-tRNA(Gln). Glutaminyl-tRNA + L-Glutamate + Orthophosphate + ADP <=> L-Glutamyl-tRNA(Gln) + L-Glutamine + ATP + H2O (R03905, EC 6.3.5.7). Catalysed by aspartyl-tRNA(Asn)/glutamyl-tRNA(Gln) amidotransferase subunit A: PSHAa0910.
* 3'-CMP <=> Cytidine. 3'-CMP + H2O <=> Cytidine + Orthophosphate (R02370, EC 3.1.3.6). Catalysed by 5'/3'-nucleotidase: surE.
* 2-Hydroxyglutarate <=> 2-Hydroxyglutaryl-CoA. Acetyl-CoA + 2-Hydroxyglutarate <=> Acetate + 2-Hydroxyglutaryl-CoA (R04000, EC 2.8.3.12). Catalysed by glutaconate CoA-transferase, subunit B: PSHAa0902.
* 3-Hydroxyisovaleryl-CoA <=> 3-Methylcrotonyl-CoA. 3-Hydroxyisovaleryl-CoA <=> 3-Methylcrotonyl-CoA + H2O (R04137, EC 4.2.1.17). Catalysed by enoyl-CoA hydratase: paaF; 3-hydroxyacyl-CoA dehydrogenase / enoyl-CoA hydratase / 3-hydroxybutyryl-CoA epimerase: fadJ; 3-hydroxyacyl-CoA dehydrogenase / enoyl-CoA hydratase / 3-hydroxybutyryl-CoA epimerase / enoyl-CoA isomerase: fadB.
* (2S,3S)-3-Hydroxy-2-methylbutanoyl-CoA <=> 2-Methylacetoacetyl-CoA. (2S,3S)-3-Hydroxy-2-methylbutanoyl-CoA + NAD+ <=> 2-Methylacetoacetyl-CoA + NADH + H+ (R04203, EC 1.1.1.35). Catalysed by 3-hydroxyacyl-CoA dehydrogenase / enoyl-CoA hydratase / 3-hydroxybutyryl-CoA epimerase: fadJ; 3-hydroxyacyl-CoA dehydrogenase / enoyl-CoA hydratase / 3-hydroxybutyryl-CoA epimerase / enoyl-CoA isomerase: fadB.
* (2S,3S)-3-Hydroxy-2-methylbutanoyl-CoA <=> 2-Methylbut-2-enoyl-CoA. (2S,3S)-3-Hydroxy-2-methylbutanoyl-CoA <=> 2-Methylbut-2-enoyl-CoA + H2O (R04204, EC 4.2.1.17). Catalysed by enoyl-CoA hydratase: paaF; 3-hydroxyacyl-CoA dehydrogenase / enoyl-CoA hydratase / 3-hydroxybutyryl-CoA epimerase: fadJ; 3-hydroxyacyl-CoA dehydrogenase / enoyl-CoA hydratase / 3-hydroxybutyryl-CoA epimerase / enoyl-CoA isomerase: fadB.
* GM3 <=> Lactosylceramide. Lactosylceramide + N-Acetylneuraminate <=> GM3 + H2O (R03491, EC 3.2.1.18). Catalysed by sialidase-1: PSHAb0159.
* Cortolone <=> Tetrahydrocortisone. Cortolone + NAD+ <=> Tetrahydrocortisone + NADH + H+ (R04831, EC 1.1.1.53). Catalysed by 3alpha(or 20beta)-hydroxysteroid dehydrogenase: PSHAa0891.
* Cortol <=> Urocortisol. Cortol + NAD+ <=> Urocortisol + NADH + H+ (R04834, EC 1.1.1.53). Catalysed by 3alpha(or 20beta)-hydroxysteroid dehydrogenase: PSHAa0891.
* Pregnanediol <=> Pregnanolone. Pregnanediol + NAD+ <=> Pregnanolone + NADH + H+ (R04847, EC 1.1.1.53). Catalysed by 3alpha(or 20beta)-hydroxysteroid dehydrogenase: PSHAa0891.
* L-Selenocysteine <=> L-Selenocystathionine. O-Phosphorylhomoserine + L-Selenocysteine <=> L-Selenocystathionine + Orthophosphate (R04944, EC 2.5.1.48). Catalysed by cystathionine gamma-synthase: metB.
* L-Selenocystathionine <=> Selenohomocysteine. L-Selenocystathionine + H2O <=> Selenohomocysteine + Ammonia + Pyruvate (R04941, EC 4.4.1.13). Catalysed by cysteine-S-conjugate beta-lyase: metC.
* Selenohomocysteine <=> L-Selenomethionine. Selenohomocysteine + 5-Methyltetrahydropteroyltri-L-glutamate <=> L-Selenomethionine + Tetrahydropteroyltri-L-glutamate (R09365, EC 2.1.1.13, 2.1.1.14). Catalysed by 5-methyltetrahydrofolate--homocysteine methyltransferase: PSHAa2222, PSHAa2223; 5-methyltetrahydropteroyltriglutamate--homocysteine methyltransferase: metE.
* L-Selenomethionine <=> Methaneselenol. L-Selenomethionine + H2O <=> Methaneselenol + Ammonia + 2-Oxobutanoate (R04770, EC 4.4.1.11). Catalysed by methionine-gamma-lyase: mdeA.
* L-Selenomethionine <=> Selenomethionyl-tRNA(Met). ATP + L-Selenomethionine + tRNA(Met) <=> AMP + Diphosphate + Selenomethionyl-tRNA(Met) (R04773, EC 6.1.1.10). Catalysed by methionyl-tRNA synthetase: metG (PSHAa1317).
* L-Selenocysteine <=> L-Selenocystathionine. O-Succinyl-L-homoserine + L-Selenocysteine <=> L-Selenocystathionine + Succinate (R04946, EC 2.5.1.48). Catalysed by cystathionine gamma-synthase: metB.
* Guanosine 3'-phosphate <=> Guanosine. Guanosine 3'-phosphate + H2O <=> Guanosine + Orthophosphate (R02148, EC 3.1.3.6). Catalysed by 5'/3'-nucleotidase: surE.
* trans-3-Chloroallyl aldehyde <=> trans-3-Chloro-2-propene-1-ol. trans-3-Chloro-2-propene-1-ol + NAD+ <=> trans-3-Chloroallyl aldehyde + NADH + H+ (R05233, EC 1.1.1.1). Catalysed by S-(hydroxymethyl)glutathione dehydrogenase / alcohol dehydrogenase: adhC; alcohol dehydrogenase, propanol-preferring: adhP.
* cis-3-Chloroallyl aldehyde <=> cis-3-Chloro-2-propene-1-ol. cis-3-Chloro-2-propene-1-ol + NAD+ <=> cis-3-Chloroallyl aldehyde + NADH + H+ (R05234, EC 1.1.1.1). Catalysed by S-(hydroxymethyl)glutathione dehydrogenase / alcohol dehydrogenase: adhC; alcohol dehydrogenase, propanol-preferring: adhP.
* Chloroacetic acid <=> Glycolate. Chloroacetic acid + H2O <=> Glycolate + Hydrochloric acid (R05287, EC 3.8.1.2). Catalysed by 2-haloacid dehalogenase: PSHAa1832.
* cis-2-Chloro-4-carboxymethylenebut-2-en-1,4-olide <=> 2-Chloromaleylacetate. cis-2-Chloro-4-carboxymethylenebut-2-en-1,4-olide + H2O <=> 2-Chloromaleylacetate (R05511, EC 3.1.1.45). Catalysed by carboxymethylenebutenolidase: PSHAa2188.
* 4-Chlorocatechol <=> 5-Chloro-2-hydroxymuconic semialdehyde. 4-Chlorocatechol + Oxygen <=> 5-Chloro-2-hydroxymuconic semialdehyde (R05406, EC 1.13.11.2). Catalysed by catechol 2,3-dioxygenase: PSHAa1149.
* Reduced riboflavin <=> Riboflavin. Reduced riboflavin + NADP+ <=> Riboflavin + NADPH + H+ (R05707, EC 1.5.1.41). Catalysed by NAD(P)H-flavin reductase: fre.
* L-Allothreonine <=> Glycine. L-Allothreonine <=> Glycine + Acetaldehyde (R06171, EC 4.1.2.48). Catalysed by threonine aldolase: ltaE.
* 1-(1-Alkenyl)-sn-glycero-3-phosphoethanolamine <=> O-1-Alk-1-enyl-2-acyl-sn-glycero-3-phosphoethanolamine. O-1-Alk-1-enyl-2-acyl-sn-glycero-3-phosphoethanolamine + H2O <=> 1-(1-Alkenyl)-sn-glycero-3-phosphoethanolamine + Carboxylate (R07379, EC 3.1.1.4). Catalysed by phospholipase A1/A2: pldA.
* 4-Fluoromuconolactone <=> 2-Maleylacetate. 4-Fluoromuconolactone + H2O <=> 2-Maleylacetate + Hydrofluoric acid (R08121, EC 3.1.1.45). Catalysed by carboxymethylenebutenolidase: PSHAa2188.
* Reduced riboflavin <=> Riboflavin. Reduced riboflavin + NAD+ <=> Riboflavin + NADH + H+ (R09750, EC 1.5.1.41). Catalysed by NAD(P)H-flavin reductase: fre.
* scyllo-Inositol <=> 2,4,6/3,5-Pentahydroxycyclohexanone. scyllo-Inositol + NADP+ <=> 2,4,6/3,5-Pentahydroxycyclohexanone + NADPH + H+ (R09954, EC 1.1.1.-). Catalysed by scyllo-inositol 2-dehydrogenase (NADP+): PSHAb0257.
* (S)-2-Aminobutanoate <=> 2-Oxobutanoate. (S)-2-Aminobutanoate + 2-Oxoglutarate <=> 2-Oxobutanoate + L-Glutamate (R10991, EC 2.6.1.42). Catalysed by branched-chain amino acid aminotransferase: ilvE.
* (S)-2-Aminobutanoate <=> gamma-L-Glutamyl-L-2-aminobutyrate. ATP + L-Glutamate + (S)-2-Aminobutanoate <=> ADP + Orthophosphate + gamma-L-Glutamyl-L-2-aminobutyrate (R10993, EC 6.3.2.2). Catalysed by glutamate---cysteine ligase: gshA.
* gamma-L-Glutamyl-L-2-aminobutyrate <=> Ophthalmate. ATP + gamma-L-Glutamyl-L-2-aminobutyrate + Glycine <=> ADP + Orthophosphate + Ophthalmate (R10994, EC 6.3.2.3). Catalysed by glutathione synthase: gshB.
* H. pylori KDO2-lipid IVA <=> Stearoyl-KDO2-lipid IVA. Octadecanoyl-[acyl-carrier protein] + H. pylori KDO2-lipid IVA <=> Stearoyl-KDO2-lipid IVA + Acyl-carrier protein (R12193, EC 2.3.1.-). Catalysed by Kdo2-lipid IVA lauroyltransferase/acyltransferase: lpxL.
* Acyl-[acyl-carrier protein] <=> Acyl phosphate. Acyl-[acyl-carrier protein] + Orthophosphate <=> Acyl phosphate + Acyl-carrier protein (R12240, EC 2.3.1.274). Catalysed by phosphate acyltransferase: plsX (PSHAa1810).
* Acyl-[acyl-carrier protein] + Malonyl-[acyl-carrier protein] <=> 3-Oxoacyl-[acyl-carrier protein] + CO2 + Acyl-carrier protein (R02768, EC 2.3.1.179, 2.3.1.41). Catalysed by 3-oxoacyl-[acyl-carrier-protein] synthase I: fabB, PSHAb0407; 3-oxoacyl-[acyl-carrier-protein] synthase II: fabF, PSHAb0410.

Other genes on the map:
* PSHAa1842: Cytochrome c oxidase, cbb3-type, subunit I [K00404; EC 7.1.1.9]
* PSHAa1843: putative Cbb3-type cytochrome oxidase, cytochrome c subunit [K00405]
* PSHAa1845: putative cytochrome c oxidase, subunit CcoP [K00406]
* PSHAa1844: putative Cbb3-type cytochrome oxidase, subunit 3 [K00407]
* PSHAa2530: Ubiquinol-cytochrome c reductase, iron-sulfur subunit [K00411; EC 7.1.1.8]
* PSHAa2529: ubiquinol-cytochrome c reductase, cytochrome B [K00412]
* PSHAa2528: Ubiquinol-cytochrome c reductase, cytochrome c1 [K00413]
* PSHAa2020: conserved protein of unknown function [K00424; EC 7.1.1.7]
* PSHAa2897: putative long chain acyl-CoA desaturase [K00507; EC 1.14.19.1]
* atpB (PSHAa3014): membrane-bound ATP synthase, F0 sector, subunit a, important for F0 assembly [K02108]
* atpF (PSHAa3012): membrane-bound ATP synthase, F0 sector, subunit b [K02109]
* atpE (PSHAa3013): membrane-bound ATP synthase, F0 sector, subunit c [K02110]
* atpA (PSHAa3010): membrane-bound ATP synthase, F1 sector, alpha-subunit [K02111; EC 7.1.2.2, 7.2.2.1]
* atpD (PSHAa3008): membrane-bound ATP synthase, F1 sector, beta-subunit [K02112; EC 7.1.2.2, 7.2.2.1]
* atpH (PSHAa3011): membrane-bound ATP synthase, F1 sector, delta-subunit [K02113]
* atpC (PSHAa3007): membrane-bound ATP synthase, F1 sector, epsilon-subunit [K02114]
* atpG (PSHAa3009): membrane-bound ATP synthase, F1 sector, gamma-subunit [K02115]
* PSHAa2870: Cytochrome c oxidase assembly protein coxG [K02258]
* ctaD (PSHAa2871): Cytochrome c oxidase, subunit I [K02274; EC 7.1.1.9]
* PSHAa2872: Cytochrome c oxidase, subunit II (partial) [K02275; EC 7.1.1.9]
* PSHAa2869: Cytochrome c oxidase subunit III [K02276; EC 7.1.1.9]
* cyoC (PSHAa2229): cytochrome o ubiquinol oxidase subunit III (Ubiquinol oxidase chain C) [K02299]
* cyoD (PSHAa2228): cytochrome o ubiquinol oxidase protein (Ubiquinol oxidase chain D) [K02300]
* nagB (PSHAb0148): putative glucosamine-6-phosphate deaminase [K02564; EC 3.5.99.6]
* ftsI (PSHAa2510): division-specific transpeptidase, penicillin-binding protein 3 [K03587; EC 3.4.16.4]
* ndh (PSHAb0118): Respiratory NADH dehydrogenase II [K03885; EC 1.6.5.9]
* mrcB (PSHAa2256): Murein polymerase, bifunctional murein transglycosylase and transpeptidase; penicillin-binding protein PBP1B; dimeric [K05365; EC 2.4.99.28, 3.4.16.4]
* mrcA (PSHAa2721): Murein polymerase, bifunctional murein transglycosylase (N-terminal) and transpeptidase (C-terminal); penicillin-binding protein PBP1A [K05366; EC 2.4.99.28, 3.4.16.4]
* mrdA (PSHAa1025): cell elongation-specific transpeptidase of penicillin-binding protein 2 (peptidoglycan synthetase) [K05515; EC 3.4.16.4]
* dacA (PSHAa1022): D-alanyl-D-alanine carboxypeptidase, penicillin-binding protein 5 [K07258; EC 3.4.16.4]
* PSHAa0285: putative cytochrome c4 family [K08738]
* conserved protein of unknown function (PSHAa0522): putative peptidase with beta-lactamase domain (partial match) [K21469; EC 3.4.16.4]
* PSHAa1269: putative fatty acid desaturase [K22769; EC 1.14.19.-]
* PSHAa1268: putative Oxidoreductase [K22770]

Modules complete in this genome:
* Valine/isoleucine biosynthesis, pyruvate => valine / 2-oxobutanoate => isoleucine (M00019)
* Serine biosynthesis, glycerate-3P => serine (M00020)
* Cysteine biosynthesis, serine => cysteine (M00021)
* Shikimate pathway, phosphoenolpyruvate + erythrose-4P => chorismate (M00022)
* Tryptophan biosynthesis, chorismate => tryptophan (M00023)
* Riboflavin biosynthesis, plants and bacteria, GTP => riboflavin/FMN/FAD (M00125)
* Tetrahydrofolate biosynthesis, GTP => THF (M00126)
* Histidine biosynthesis, PRPP => histidine (M00026)
* Ornithine biosynthesis, glutamate => ornithine (M00028)
* De novo purine biosynthesis, PRPP + glutamine => IMP (M00048)
* Adenine ribonucleotide biosynthesis, IMP => ADP,ATP (M00049)
* Guanine ribonucleotide biosynthesis, IMP => GDP,GTP (M00050)
* Pyrimidine ribonucleotide biosynthesis, UMP => UDP/UTP,CDP/CTP (M00052)
* Cytochrome c oxidase, cbb3-type (M00156)
* Deoxyribonucleotide biosynthesis, ADP/GDP/CDP/UDP => dATP/dGTP/dCTP/dUTP (M00053)
* Leucine degradation, leucine => acetoacetate + acetyl-CoA (M00036)
* beta-Oxidation, acyl-CoA synthesis (M00086)
* Polyamine biosynthesis, arginine => agmatine => putrescine => spermidine (M00133)
* CMP-KDO biosynthesis, ribulose-5P => CMP-KDO (M00063)
* Cytochrome bd ubiquinol oxidase (M00153)
* Histidine degradation, histidine => N-formiminoglutamate => glutamate (M00045)
* Succinate dehydrogenase, prokaryotes (M00149)
* Citrate cycle, first carbon oxidation, oxaloacetate => 2-oxoglutarate (M00010)
* Citrate cycle, second carbon oxidation, 2-oxoglutarate => oxaloacetate (M00011)
* Glyoxylate cycle (M00012)
* Glycolysis, core module involving three-carbon compounds (M00002)
* Gluconeogenesis, oxaloacetate => fructose-6P (M00003)
* Pentose phosphate pathway (Pentose phosphate cycle) (M00004)
* PRPP biosynthesis, ribose-5P => PRPP (M00005)
* Pentose phosphate pathway, oxidative phase, glucose-6P => ribulose-5P (M00006)
* NAD biosynthesis, aspartate => quinolinate => NAD (M00115)
* Ubiquinone biosynthesis, prokaryotes, chorismate (+ polyprenyl-PP) => ubiquinol (M00117)
* Glutathione biosynthesis, glutamate => glutathione (M00118)
* Pentose phosphate pathway, non-oxidative phase, fructose-6P => ribose-5P (M00007)
* Entner-Doudoroff pathway, glucose-6P => glyceraldehyde-3P + pyruvate (M00008)
* Citrate cycle (TCA cycle, Krebs cycle) (M00009)
* Proline biosynthesis, glutamate => proline (M00015)
* Lysine biosynthesis, succinyl-DAP pathway, aspartate => lysine (M00016)
* Methionine biosynthesis, aspartate => homoserine => methionine (M00017)
* Threonine biosynthesis, aspartate => homoserine => threonine (M00018)
* Coenzyme A biosynthesis, pantothenate => CoA (M00120)
* Heme biosynthesis, plants and bacteria, glutamate => heme (M00121)
* Cobalamin biosynthesis, cobyrinate a,c-diamide => cobalamin (M00122)
* Biotin biosynthesis, pimeloyl-ACP/CoA => biotin (M00123)
* Pyridoxal phosphate biosynthesis, erythrose-4P => pyridoxal-P (M00124)
* Assimilatory sulfate reduction, sulfate => H2S (M00176)
* Cytochrome bc1 complex respiratory unit (M00151)
* Cytochrome c oxidase, prokaryotes (M00155)
* UDP-Glc biosynthesis, Glc => UDP-Glc (M00549)
* Betaine biosynthesis, choline => betaine (M00555)
* Glycine cleavage system (M00621)
* Galactose degradation, Leloir pathway, galactose => alpha-D-glucose-1P (M00632)
* Cytochrome o ubiquinol oxidase (M00417)
* UDP-Gal biosynthesis, Gal => UDP-Gal (M00554)
* Isoleucine biosynthesis, threonine => 2-oxobutanoate => isoleucine (M00570)
* F-type ATPase, prokaryotes and chloroplasts (M00157)
* Leucine biosynthesis, 2-oxoisovalerate => 2-oxoisocaproate (M00432)
* Fatty acid biosynthesis, initiation (M00082)
* Fatty acid biosynthesis, elongation (M00083)
* CAM (Crassulacean acid metabolism), dark (M00168)
* Pyruvate oxidation, pyruvate => acetyl-CoA (M00307)
* beta-Oxidation (M00087)
* Phosphatidylethanolamine (PE) biosynthesis, PA => PS => PE (M00093)
* Arginine biosynthesis, ornithine => arginine (M00844)
* Siroheme biosynthesis, glutamyl-tRNA => siroheme (M00846)
* Lipoic acid biosynthesis, plants and bacteria, octanoyl-ACP => dihydrolipoyl-E2/H (M00881)
* Proline degradation, proline => glutamate (M00970)
* UDP-GlcNAc biosynthesis, prokaryotes, Fru-6P => UDP-GlcNAc (M00909)
* UDP-MurNAc biosynthesis, Fru-6P => UDP-MurNAc (M00995)
* UDP-MurNAc biosynthesis, anhMurNAc => UDP-MurNAc (M00996)
* Methylcitrate cycle (M00982)

Related pathways:
* Glycolysis / Gluconeogenesis; Citrate cycle (TCA cycle); Pentose phosphate pathway; Pentose and glucuronate interconversions; Fructose and mannose metabolism; Galactose metabolism; Fatty acid biosynthesis; Fatty acid degradation; Secondary bile acid biosynthesis; Ubiquinone and other terpenoid-quinone biosynthesis; Oxidative phosphorylation; Arginine biosynthesis; Purine metabolism; Pyrimidine metabolism; Alanine, aspartate and glutamate metabolism; Glycine, serine and threonine metabolism; Monobactam biosynthesis; Cysteine and methionine metabolism; Valine, leucine and isoleucine degradation; Valine, leucine and isoleucine biosynthesis; Lysine biosynthesis; Lysine degradation; Arginine and proline metabolism; Carbapenem biosynthesis; Histidine metabolism; Tyrosine metabolism; Phenylalanine metabolism; Chlorocyclohexane and chlorobenzene degradation; Benzoate degradation; Fluorobenzoate degradation; Tryptophan metabolism; Phenylalanine, tyrosine and tryptophan biosynthesis; Novobiocin biosynthesis; beta-Alanine metabolism; Taurine and hypotaurine metabolism; Selenocompound metabolism; Cyanoamino acid metabolism; D-Amino acid metabolism; Glutathione metabolism; Starch and sucrose metabolism; Other glycan degradation; Amino sugar and nucleotide sugar metabolism; Streptomycin biosynthesis; Lipopolysaccharide biosynthesis; O-Antigen nucleotide sugar biosynthesis; Exopolysaccharide biosynthesis; Peptidoglycan biosynthesis; Teichoic acid biosynthesis; Glycerolipid metabolism; Inositol phosphate metabolism; Glycerophospholipid metabolism; Ether lipid metabolism; Arachidonic acid metabolism; alpha-Linolenic acid metabolism; Sphingolipid metabolism; Pyruvate metabolism; Dioxin degradation; Xylene degradation; Toluene degradation; Chloroalkane and chloroalkene degradation; Naphthalene degradation; Aminobenzoate degradation; Glyoxylate and dicarboxylate metabolism; Nitrotoluene degradation; Propanoate metabolism; Styrene degradation; Butanoate metabolism; C5-Branched dibasic acid metabolism; One carbon pool by folate; Methane metabolism; Carbon fixation by Calvin cycle; Other carbon fixation pathways; Thiamine metabolism; Riboflavin metabolism; Vitamin B6 metabolism; Nicotinate and nicotinamide metabolism; Pantothenate and CoA biosynthesis; Biotin metabolism; Lipoic acid metabolism; Folate biosynthesis; Porphyrin metabolism; Terpenoid backbone biosynthesis; Pinene, camphor and geraniol degradation; Nitrogen metabolism; Sulfur metabolism; Caprolactam degradation; Steroid degradation; Biosynthesis of various plant secondary metabolites; Biosynthesis of unsaturated fatty acids
